EMBL GEMs Lactobacillus buchneri CD034: Transport
Organism: Lactobacillus buchneri CD034
68 reactions and 71 genes.
The model file names no subsystems; reactions are grouped by the subsystem or pathway that their identifiers have in BiGG, VMH, KEGG or MetaCyc, so a group may be only a fragment of its pathway.

- L Arabinitol [extracellular space] <=> L Arabinitol [cytosol]. L arabinitol transport via passive diffusion, no gene assigned.
- L-Arabinose [extracellular space] + H+ [extracellular space] <=> L-Arabinose [cytosol] + H+ [cytosol]. L-arabinose transport via proton symport, encoded by KE627_RS03065 [WP_013728565_1] or WP_014940432.1.
- R R 2 3 Butanediol [cytosol] <=> R R 2 3 Butanediol [extracellular space]. R R  butanediol transport, no gene assigned.
- ATP [cytosol] + Cadmium [cytosol] + H2O [cytosol] => ADP [cytosol] + H+ [cytosol] + Phosphate [cytosol] + Cadmium [extracellular space]. Cadmium transport out via ABC system (EC 3.6.3.46), encoded by WP_014939340.1 or WP_014939377.1.
- Cadmium [cytosol] + H+ [extracellular space] + Potassium [extracellular space] => H+ [cytosol] + Potassium [cytosol] + Cadmium [extracellular space]. Cadminum transport out via antiport, encoded by WP_014940350.1.
- ATP [cytosol] + H2O [cytosol] + Cellulose (n=6 repeating units) [extracellular space] => ADP [cytosol] + H+ [cytosol] + Phosphate [cytosol] + Cellulose (n=6 repeating units) [cytosol]. Oligo-cellulose (6) transport via ABC system, no gene assigned.
- ATP [cytosol] + H2O [cytosol] + Choline [extracellular space] => ADP [cytosol] + Choline [cytosol] + H+ [cytosol] + Phosphate [cytosol]. Choline transport via ABC system, encoded by WP_014940568.1 and WP_014940569.1.
- ATP [cytosol] + H2O [cytosol] + Co2+ [extracellular space] => ADP [cytosol] + Co2+ [cytosol] + H+ [cytosol] + Phosphate [cytosol]. Cobalt transport via ABC system, encoded by WP_014940325.1 and WP_014940326.1 and WP_014940327.1.
- Cytosine [extracellular space] + H+ [extracellular space] => Cytosine [cytosol] + H+ [cytosol]. Cytosine transport in via proton symport, encoded by WP_014939353.1.
- ATP [cytosol] + Cu2+ [cytosol] + H2O [cytosol] => ADP [cytosol] + H+ [cytosol] + Phosphate [cytosol] + Cu2+ [extracellular space]. Copper export via ATPase (EC 3.6.3.4), encoded by WP_014939230.1 or WP_014940387.1.
- H+ [extracellular space] + Diacetyl [cytosol] => H+ [cytosol] + Diacetyl [extracellular space]. Diacetyl transport out via proton antiport, no gene assigned.
- D-Alanine [extracellular space] + H+ [extracellular space] <=> D-Alanine [cytosol] + H+ [cytosol]. D-alanine transport via proton symport, encoded by KE627_RS07850 [WP_013727226_1] or WP_014940093.1.
- Dodecanoate (n-C12:0) [periplasm] + H+ [periplasm] => Dodecanoate (n-C12:0) [cytosol] + H+ [cytosol]. Dodecanoate transport via proton symport, no gene assigned.
- H+ [extracellular space] + Dextrin [extracellular space] => H+ [cytosol] + Dextrin [cytosol]. Dextrin transport in via proton symport, no gene assigned.
- ATP [cytosol] + H2O [cytosol] + Cys-Gly [extracellular space] => ADP [cytosol] + Cys-Gly [cytosol] + H+ [cytosol] + Phosphate [cytosol]. Dipeptide transport via ABC system  cgly, encoded by KE627_RS03240 [WP_013728598_1] and KE627_RS03245 [WP_013728599_1] and WP_014940017.1 and WP_014940412.1.
- H+ [extracellular space] + D-Serine [extracellular space] <=> H+ [cytosol] + D-Serine [cytosol]. D-serine transport via proton symport, encoded by KE627_RS07850 [WP_013727226_1] or WP_014940093.1.
- ATP [cytosol] + H2O [cytosol] + Fe2+ [extracellular space] => ADP [cytosol] + Fe2+ [cytosol] + H+ [cytosol] + Phosphate [cytosol]. Iron (II) transport via ABC system, encoded by WP_014939546.1.
- D-Galactose [extracellular space] + H+ [extracellular space] => D-Galactose [cytosol] + H+ [cytosol]. D galactose transport in via proton symport, encoded by KE627_RS03065 [WP_013728565_1].
- D-Galacturonate [extracellular space] + H+ [extracellular space] <=> D-Galacturonate [cytosol] + H+ [cytosol]. D-galacturonate transport via proton symport, reversible, encoded by WP_014939109.1.
- H+ [extracellular space] + D Gluconate [extracellular space] => H+ [cytosol] + D Gluconate [cytosol]. D gluconate transport via proton symport, encoded by WP_014940297.1.
- D-Gluconate [extracellular space] + H+ [extracellular space] <=> D-Gluconate [cytosol] + H+ [cytosol]. D-gluconate transport via proton symport, reversible, encoded by WP_014940297.1.
- D-Glucuronate [extracellular space] + H+ [extracellular space] <=> D-Glucuronate [cytosol] + H+ [cytosol]. D-glucuronate transport via proton symport, reversible, encoded by WP_014939109.1.
- ATP [cytosol] + H2O [cytosol] + L-Glutamine [extracellular space] => ADP [cytosol] + L-Glutamine [cytosol] + H+ [cytosol] + Phosphate [cytosol]. L-glutamine transport via ABC system (EC 3.6.3.21), encoded by (KE627_RS02315 [WP_013728427_1] and WP_014939839.1 and WP_014940291.1) or (KE627_RS04950 [WP_013727072_1] and WP_014939273.1 and WP_014939274.1 and WP_014939275.1) or (KE627_RS03300 [WP_013728607_1] and KE627_RS03310 [WP_013728609_1] and WP_014940420.1 and WP_014940421.1).
- ATP [cytosol] + H2O [cytosol] + L-Glutamate [extracellular space] => ADP [cytosol] + L-Glutamate [cytosol] + H+ [cytosol] + Phosphate [cytosol]. L-glutamate transport via ABC system (EC 3.6.3.21), encoded by KE627_RS09820 [WP_013727586_1] and WP_014939671.1.
- L-Glutamate [extracellular space] + H+ [extracellular space] <=> L-Glutamate [cytosol] + H+ [cytosol]. L glutamate transport via proton symport  reversible, encoded by KE627_RS06955 [WP_013728941_1] or WP_014940708.1.
- ATP [cytosol] + H2O [cytosol] + Beta-1,3/1,4-glucan (Barley, n=6, Glc beta1->3,4 Glc) [extracellular space] => ADP [cytosol] + H+ [cytosol] + Phosphate [cytosol] + Beta-1,3/1,4-glucan (Barley, n=6, Glc beta1->3,4 Glc) [cytosol]. Glucan transport via ATP transporter, no gene assigned.
- ATP [cytosol] + H2O [cytosol] + Beta-1,3/1,4-glucan (Barley, n=4, Glc beta1->3,4 Glc) [extracellular space] => ADP [cytosol] + H+ [cytosol] + Phosphate [cytosol] + Beta-1,3/1,4-glucan (Barley, n=4, Glc beta1->3,4 Glc) [cytosol]. Glucan transport via ATP transporter, no gene assigned.
- L-Glutamate [extracellular space] + Sodium [extracellular space] => L-Glutamate [cytosol] + Sodium [cytosol]. Na+/glutamate symport, encoded by WP_014940708.1.
- ATP [cytosol] + H2O [cytosol] + Glycine betaine [extracellular space] => ADP [cytosol] + Glycine betaine [cytosol] + H+ [cytosol] + Phosphate [cytosol]. Glycine betaine transport via ABC system, encoded by (WP_014940568.1 and WP_014940569.1) or (KE627_RS02475 [WP_013728457_1] and WP_014940312.1 and WP_014940313.1).
- Glycine betaine [extracellular space] + H+ [extracellular space] <=> Glycine betaine [cytosol] + H+ [cytosol]. Glycine betaine transport via proton symport, reversible, no gene assigned.
- ATP [cytosol] + H2O [cytosol] + Glycerol 3-phosphate [extracellular space] => ADP [cytosol] + Glycerol 3-phosphate [cytosol] + H+ [cytosol] + Phosphate [cytosol]. Sn-Glycerol 3-phosphate transport via ABC system (EC 3.6.3.20), encoded by KE627_RS05470 [WP_013726980_1] and WP_014939183.1 and WP_081581178.1.
- Glycerol [extracellular space] => Glycerol [cytosol]. Glycerol transport via uniport (facilitated diffusion), encoded by WP_014939594.1.
- H+ [periplasm] + Hexadecanoate (n-C16:0) [periplasm] => H+ [cytosol] + Hexadecanoate (n-C16:0) [cytosol]. Hexadecanoate transport via proton symport, encoded by WP_014940243.1.
- H+ [extracellular space] + L-Isoleucine [extracellular space] <=> H+ [cytosol] + L-Isoleucine [cytosol]. L isoleucine reversible transport via proton symport, encoded by WP_014940824.1.
- H+ [extracellular space] + Myo-Inositol [extracellular space] <=> H+ [cytosol] + Myo-Inositol [cytosol]. Inositol transport in via proton symport, encoded by WP_014940724.1.
- Potassium [extracellular space] => Potassium [cytosol]. Potassium transport via uniport (facilitated diffusion), encoded by WP_014939130.1.
- H+ [extracellular space] + L-Leucine [extracellular space] <=> H+ [cytosol] + L-Leucine [cytosol]. L leucine reversible transport via proton symport, encoded by WP_014940824.1.
- ATP [cytosol] + H2O [cytosol] + Laminaribiose [extracellular space] => ADP [cytosol] + H+ [cytosol] + Phosphate [cytosol] + Laminaribiose [cytosol]. Laminoribiose transport via ABC-transporter, no gene assigned.
- ATP [cytosol] + H2O [cytosol] + Maltoheptaose [extracellular space] => ADP [cytosol] + H+ [cytosol] + Maltoheptaose [cytosol] + Phosphate [cytosol]. MALTHPabc, no gene assigned.
- H+ [extracellular space] + D-Mannose 6-phosphate [extracellular space] <=> H+ [cytosol] + D-Mannose 6-phosphate [cytosol]. MAN6P transport inout via proton symport, no gene assigned.
- ATP [cytosol] + H2O [cytosol] + L-Methionine [extracellular space] => ADP [cytosol] + H+ [cytosol] + L-Methionine [cytosol] + Phosphate [cytosol]. L-methionine transport via ABC system, encoded by KE627_RS10460 [WP_013727691_1] and KE627_RS10465 [WP_013727692_1] and WP_014939818.1.
- ATP [cytosol] + H2O [cytosol] + L Methionine S oxide [extracellular space] => ADP [cytosol] + H+ [cytosol] + Phosphate [cytosol] + L Methionine S oxide [cytosol]. L methionine S oxide transport via ABC system, encoded by KE627_RS10460 [WP_013727691_1] and KE627_RS10465 [WP_013727692_1] and WP_014939818.1.
- ATP [cytosol] + H2O [cytosol] + L methionine R oxide [extracellular space] => ADP [cytosol] + H+ [cytosol] + Phosphate [cytosol] + L methionine R oxide [cytosol]. L methionine R oxide transport via ABC system, encoded by KE627_RS10460 [WP_013727691_1] and KE627_RS10465 [WP_013727692_1] and WP_014939818.1.
- ATP [cytosol] + H2O [cytosol] + Magnesium [extracellular space] => ADP [cytosol] + H+ [cytosol] + Magnesium [cytosol] + Phosphate [cytosol]. Magnesium transport via ABC system (EC 3.6.3.2), encoded by WP_013727440.1.
- H+ [extracellular space] + Mn2+ [extracellular space] => H+ [cytosol] + Mn2+ [cytosol]. Manganese transport in via proton symport, encoded by WP_014939564.1.
- ATP [cytosol] + H2O [cytosol] + Methanesulfonate [extracellular space] => ADP [cytosol] + H+ [cytosol] + Methanesulfonate [cytosol] + Phosphate [cytosol]. Methanesulfonate transport via ABC system, no gene assigned.
- Sodium [cytosol] + 2 H+ [extracellular space] => 2 H+ [cytosol] + Sodium [extracellular space]. Sodium proton antiporter (H:NA is 2), encoded by WP_014940600.1.
- H+ [periplasm] + Undecaprenyl diphosphate galactose-rhamnose-mannose-abequose-acetyl [cytosol] => H+ [cytosol] + Undecaprenyl diphosphate galactose-rhamnose-mannose-abequose-acetyl [periplasm]. O-antigen unit (O5) translocase, no gene assigned.
- Undecaprenyl diphosphate galactose-rhamnose-mannose-abequose-acetyl [periplasm] => Undecaprenyl diphosphate galactose-rhamnose-mannose-abequose-acetyl [extracellular space]. O-antigen unit (O5) translocase, no gene assigned.
- ATP [cytosol] + H2O [cytosol] + Phosphate [extracellular space] => ADP [cytosol] + H+ [cytosol] + 2 Phosphate [cytosol]. Phosphate transport via ABC system (EC 3.6.3.27), encoded by WP_014940833.1 or (pstA [WP_013729096_1] and WP_014940130.1 and WP_014940132.1 and WP_014940833.1 and WP_014940834.1).
- ATP [cytosol] + H2O [cytosol] + L-Proline [extracellular space] => ADP [cytosol] + H+ [cytosol] + Phosphate [cytosol] + L-Proline [cytosol]. L-proline transport via ABC system, encoded by WP_014940568.1 and WP_014940569.1.
- H+ [extracellular space] + Raffinose [extracellular space] => H+ [cytosol] + Raffinose [cytosol]. Raffinose transport in via proton symport, no gene assigned.
- H+ [extracellular space] + Riboflavin [extracellular space] => H+ [cytosol] + Riboflavin [cytosol]. Riboflavin transport in via proton symport, encoded by KE627_RS11280 [WP_013727849_1].
- H+ [extracellular space] + L-Serine [extracellular space] <=> H+ [cytosol] + L-Serine [cytosol]. L serine reversible transport via proton symport, encoded by WP_014940093.1.
- ATP [cytosol] + H2O [cytosol] + Spermidine [extracellular space] => ADP [cytosol] + H+ [cytosol] + Phosphate [cytosol] + Spermidine [cytosol]. Spermidine transport via ABC system (EC 3.6.3.31), encoded by WP_014940541.1 and WP_014940542.1 and WP_014940543.1 and WP_014940544.1.
- Phosphoenolpyruvate [cytosol] + Sucrose [extracellular space] => Pyruvate [cytosol] + Sucrose 6-phosphate [cytosol]. Sucrose transport via PEP:Pyr PTS, encoded by WP_014940828.1.
- Phosphoenolpyruvate [cytosol] + Trehalose [extracellular space] => Pyruvate [cytosol] + Alpha,alpha'-Trehalose 6-phosphate [cytosol]. Trehalose transport via PEP:Pyr PTS (EC 2.7.1.69), no gene assigned.
- H+ [periplasm] + Tetradecanoate (n-C14:0) [periplasm] => H+ [cytosol] + Tetradecanoate (n-C14:0) [cytosol]. Tetradecanoate transport via proton symport, no gene assigned.
- H+ [extracellular space] + Uracil [extracellular space] => H+ [cytosol] + Uracil [cytosol]. Uracil transport in via proton symport, encoded by WP_014940476.1.
- H+ [extracellular space] + Urate [extracellular space] <=> H+ [cytosol] + Urate [cytosol]. Urate permease, encoded by WP_014939462.1.
- H+ [extracellular space] + L-Valine [extracellular space] <=> H+ [cytosol] + L-Valine [cytosol]. L valine reversible transport via proton symport, encoded by WP_014940824.1.
- H+ [extracellular space] + Xanthine [extracellular space] => H+ [cytosol] + Xanthine [cytosol]. Xanthine transport in via proton symport, encoded by WP_014939462.1 or WP_014939562.1.
- ATP [cytosol] + H2O [cytosol] + Xylotriose [extracellular space] => ADP [cytosol] + H+ [cytosol] + Phosphate [cytosol] + Xylotriose [cytosol]. Xylotriose ABC transport, no gene assigned.
- ATP [cytosol] + H2O [cytosol] + Xylobiose [extracellular space] => ADP [cytosol] + H+ [cytosol] + Phosphate [cytosol] + Xylobiose [cytosol]. Xylobiose ABC transport, no gene assigned.
- H+ [extracellular space] + D-Xylose [extracellular space] => H+ [cytosol] + D-Xylose [cytosol]. D-xylose transport in via proton symport, encoded by KE627_RS03065 [WP_013728565_1] or WP_014940650.1.
- ATP [cytosol] + H2O [cytosol] + Zinc [extracellular space] => ADP [cytosol] + H+ [cytosol] + Phosphate [cytosol] + Zinc [cytosol]. Zinc transport via ABC system (EC 3.6.3.5), no gene assigned.
- ATP [cytosol] + Calcium [cytosol] + H2O [cytosol] => ADP [cytosol] + H+ [cytosol] + Phosphate [cytosol] + Calcium [extracellular space]. Calcium efflux  via ABC system (EC 3.6.3, 3.6.3.8), encoded by WP_014940185.1.
- Calcium [extracellular space] + Citrate [extracellular space] + H+ [extracellular space] => Calcium [cytosol] + Citrate [cytosol] + H+ [cytosol]. Citrate transport in via Ca complex, encoded by WP_014939081.1.